A KEGG organism pathway
Organism: Streptococcus suis SS12 (serotype 1/2) (Prokaryotes > Bacteria > Bacilli > Streptococcus)
The steps and any description are KEGG's general ones. This genome's genes are matched to them by orthology.

Reaction sequence 1
(1) D-Galactose <=> alpha-D-Galactose (R10619, EC 5.1.3.3). Catalysed by aldose 1-epimerase: SSU12_0417.
(2) alpha-D-Galactose => alpha-D-Galactose 1-phosphate. ATP + alpha-D-Galactose <=> ADP + alpha-D-Galactose 1-phosphate (R01092, EC 2.7.1.6). Catalysed by galactokinase: SSU12_0336.
(3) alpha-D-Galactose 1-phosphate + UDP-glucose <=> UDP-alpha-D-galactose + D-Glucose 1-phosphate. UDP-glucose + alpha-D-Galactose 1-phosphate <=> D-Glucose 1-phosphate + UDP-alpha-D-galactose (R00955, EC 2.7.7.12). Catalysed by UDPglucose--hexose-1-phosphate uridylyltransferase: SSU12_0337.
(4) UDP-alpha-D-galactose <=> UDP-glucose. UDP-glucose <=> UDP-alpha-D-galactose (R00291, EC 5.1.3.2). Catalysed by UDP-glucose 4-epimerase: SSU12_1324.

Further reactions
  UDP-alpha-D-galactose <=> UDP-alpha-D-galactofuranose (R00505, EC 5.4.99.9). Catalysed by UDP-galactopyranose mutase: SSU12_0564.
  D-Tagatose 6-phosphate <=> D-Tagatose 1,6-bisphosphate. D-Tagatose 6-phosphate + ATP <=> D-Tagatose 1,6-bisphosphate + ADP (R03236, EC 2.7.1.11, 2.7.1.144). Catalysed by 6-phosphofructokinase 1: SSU12_0502; tagatose 6-phosphate kinase: SSU12_0961.
  D-Tagatose 1,6-bisphosphate <=> Glycerone phosphate + D-Glyceraldehyde 3-phosphate (R01069, EC 4.1.2.40). Catalysed by tagatose 1,6-diphosphate aldolase: lacD1 (SSU12_0960), lacD2 (SSU12_1159).
  D-Tagatose 6-phosphate <=> D-Tagatose 1,6-bisphosphate. CTP + D-Tagatose 6-phosphate <=> CDP + D-Tagatose 1,6-bisphosphate (R03237, EC 2.7.1.11). Catalysed by 6-phosphofructokinase 1: SSU12_0502.
  D-Tagatose 6-phosphate <=> D-Tagatose 1,6-bisphosphate. UTP + D-Tagatose 6-phosphate <=> UDP + D-Tagatose 1,6-bisphosphate (R03238, EC 2.7.1.11). Catalysed by 6-phosphofructokinase 1: SSU12_0502.
  D-Tagatose 6-phosphate <=> D-Tagatose 1,6-bisphosphate. ITP + D-Tagatose 6-phosphate <=> IDP + D-Tagatose 1,6-bisphosphate (R03239, EC 2.7.1.11). Catalysed by 6-phosphofructokinase 1: SSU12_0502.
  alpha-D-Glucose <=> alpha-D-Glucose 6-phosphate. ATP + alpha-D-Glucose <=> ADP + alpha-D-Glucose 6-phosphate (R01786, EC 2.7.1.2). Catalysed by glucokinase: SSU12_0774.
  Lactose => Lactose 6'-phosphate. Protein N(pi)-phospho-L-histidine + Lactose <=> Protein histidine + Lactose 6'-phosphate (R04393, EC 2.7.1.207). Catalysed by lactose PTS system EIIA component: SSU12_0958; lactose PTS system EIICB component: SSU12_0957.
  Lactose 6'-phosphate => D-Galactose 6-phosphate. Lactose 6'-phosphate + H2O <=> beta-D-Glucose + D-Galactose 6-phosphate (R03256, EC 3.2.1.85). Catalysed by 6-phospho-beta-galactosidase: SSU12_0956.
  D-Galactose 6-phosphate <=> D-Tagatose 6-phosphate (R03240, EC 5.3.1.26). Catalysed by galactose-6-phosphate isomerase: SSU12_0963, SSU12_0964.
  Galactan => D-Galactose. Galactan + H2O <=> D-Galactose + Galactan (R01105, EC 3.2.1.23). Catalysed by beta-galactosidase: SSU12_0412.
  alpha-D-Galactosyl-(1->3)-1D-myo-inositol <=> D-Galactose + myo-Inositol. alpha-D-Galactosyl-(1->3)-1D-myo-inositol + H2O <=> myo-Inositol + D-Galactose (R01194, EC 3.2.1.22). Catalysed by alpha-galactosidase: SSU12_0168, SSU12_1503.
  Raffinose => Sucrose. Raffinose + H2O <=> D-Galactose + Sucrose (R01103, EC 3.2.1.22). Catalysed by alpha-galactosidase: SSU12_0168, SSU12_1503.
  Sucrose => D-Glucose + D-Fructose. Sucrose + H2O <=> D-Fructose + D-Glucose (R00801, EC 3.2.1.26). Catalysed by beta-fructofuranosidase: SSU12_1758, SSU12_1233.
  Raffinose => Melibiose. Raffinose + H2O <=> Melibiose + D-Fructose (R02410, EC 3.2.1.26). Catalysed by beta-fructofuranosidase: SSU12_1758, SSU12_1233.
  Melibiose => D-Galactose + D-Glucose. Melibiose + H2O <=> D-Galactose + D-Glucose (R01101, EC 3.2.1.22). Catalysed by alpha-galactosidase: SSU12_0168, SSU12_1503.
  Stachyose => D-Galactose + Raffinose. Stachyose + H2O <=> Raffinose + D-Galactose (R03634, EC 3.2.1.22). Catalysed by alpha-galactosidase: SSU12_0168, SSU12_1503.
  Stachyose => D-Gal alpha 1->6D-Gal alpha 1->6D-Glucose. Stachyose + H2O <=> D-Gal alpha 1->6D-Gal alpha 1->6D-Glucose + D-Fructose (R03635, EC 3.2.1.26). Catalysed by beta-fructofuranosidase: SSU12_1758, SSU12_1233.
  D-Gal alpha 1->6D-Gal alpha 1->6D-Glucose => Melibiose + D-Galactose. D-Gal alpha 1->6D-Gal alpha 1->6D-Glucose + H2O <=> D-Galactose + Melibiose (R05549, EC 3.2.1.22). Catalysed by alpha-galactosidase: SSU12_0168, SSU12_1503.
  D-Glucose 1-phosphate <=> UDP-glucose. UTP + D-Glucose 1-phosphate <=> Diphosphate + UDP-glucose (R00289, EC 2.7.7.9). Catalysed by UTP--glucose-1-phosphate uridylyltransferase: SSU12_1977.
  D-Glucose 1-phosphate <=> alpha-D-Glucose 6-phosphate (R00959, EC 5.4.2.2). Catalysed by phosphoglucomutase: SSU12_0641.
  3-beta-D-Galactosyl-sn-glycerol <=> Glycerol + D-Galactose. 3-beta-D-Galactosyl-sn-glycerol + H2O <=> D-Galactose + Glycerol (R01104, EC 3.2.1.22). Catalysed by alpha-galactosidase: SSU12_0168, SSU12_1503.
  Epimelibiose <=> D-Mannose + D-Galactose. Epimelibiose + H2O <=> D-Mannose + D-Galactose (R01329, EC 3.2.1.22). Catalysed by alpha-galactosidase: SSU12_0168, SSU12_1503.
  Melibiitol <=> D-Sorbitol + D-Galactose. Melibiitol + H2O <=> D-Sorbitol + D-Galactose (R02926, EC 3.2.1.22). Catalysed by alpha-galactosidase: SSU12_0168, SSU12_1503.
  N-Acetyl-D-galactosamine => N-Acetyl-D-galactosamine 6-phosphate. N-Acetyl-D-galactosamine + Protein N(pi)-phospho-L-histidine <=> N-Acetyl-D-galactosamine 6-phosphate + Protein histidine (R08366, EC 2.7.1.-). Catalysed by N-acetylgalactosamine PTS system EIIA component: SSU12_1124; N-acetylgalactosamine PTS system EIIB component: SSU12_1122; N-acetylgalactosamine PTS system EIIC component: SSU12_1121; N-acetylgalactosamine PTS system EIID component: SSU12_1120.
  D-Galactosamine 6-phosphate => D-Tagatose 6-phosphate. D-Galactosamine 6-phosphate + H2O <=> D-Tagatose 6-phosphate + Ammonia (R08365, EC 3.5.99.-). Catalysed by D-galactosamine 6-phosphate deaminase/isomerase: SSU12_0189.
  D-Galactosamine => D-Galactosamine 6-phosphate. D-Galactosamine + Protein N(pi)-phospho-L-histidine <=> D-Galactosamine 6-phosphate + Protein histidine (R08367, EC 2.7.1.-). Catalysed by N-acetylgalactosamine PTS system EIIA component: SSU12_1124.

This pathway is Galactose metabolism - Streptococcus suis SS12 (serotype 1/2).
KEGG pathway suo00052
Class: Metabolism > Carbohydrate metabolism

Modules complete in this genome
  Galactose degradation, Leloir pathway, galactose => alpha-D-glucose-1P (M00632)
  UDP-Gal biosynthesis, Gal => UDP-Gal (M00554)
  UDP-Galf biosynthesis, UDP-Glc => UDP-Galf (M01004)
